One subsystem of Path2Models BMID000000142334, a genome-scale metabolic model of Shigella flexneri serotype X (strain 2002017): 18 reactions and 15 genes.
The model assigns no subsystems; reactions are grouped by the KEGG pathway of their KEGG reaction, so a group may be only a fragment of its pathway. Arrows are two-way because the pipeline did not curate directions.

- H(+) + AMP + Holo-[carboxylase] <=> biotinyl-5'-AMP + Apo-[carboxylase] in the intracellular. Biotinyl-5'-AMP:apo-[carboxylase] ligase (AMP-forming) (EC 6.3.4.10, 6.3.4.11, 6.3.4.15, 6.3.4.9), encoded by SFxv_4416.
- H(+) + ATP + biotin <=> diphosphate(3-) + biotinyl-5'-AMP in the intracellular. biotin:CoA ligase (AMP-forming) (EC 6.2.1.11, 6.3.4.10, 6.3.4.11, 6.3.4.15, 6.3.4.9), encoded by SFxv_4416.
- 3 H(+) + dethiobiotin(1-) + ADP + phosphate <=> 7,8-diaminononanoate cation + CO(2) + ATP in the intracellular. 7,8-Diaminononanoate:carbon-dioxide cyclo-ligase (EC 6.3.3.3), encoded by SFxv_0793 or SFxv_1810.
- H(+) + L-alanine zwitterion + pimeloyl-CoA(5-) <=> 8-amino-7-oxononanoic acid zwitterion + CoA + CO(2) in the intracellular. 6-Carboxyhexanoyl-CoA:L-alanine C-carboxyhexanoyltransferase (decarboxylating) (EC 2.3.1.47), encoded by SFxv_0791 or SFxv_3320.
- 8-amino-7-oxononanoic acid zwitterion + S-adenosyl-L-methionine <=> 7,8-diaminononanoate cation + S-adenosyl-4-methylthio-2-oxobutanoate in the intracellular. S-Adenosyl-L-methionine:8-amino-7-oxononanoate aminotransferase (EC 2.6.1.62), encoded by SFxv_0790.
- 8-amino-7-oxononanoic acid zwitterion + CO(2) + holo-[acyl-carrier protein] <=> Pimelyl-[acyl-carrier protein] + L-alanine zwitterion in the intracellular. RXN-11484.c (EC 2.3.1.47), encoded by SFxv_0791 or SFxv_3320.
- Pimelyl-[acyl-carrier protein] + methanol <=> Pimelyl-[acyl-carrier protein] methyl ester + H2O in the intracellular. pimelyl-[acyl-carrier protein] methyl ester hydrolase (EC 3.1.1.85), encoded by SFxv_3752.
- H(+) + NADPH + Enoylpimeloyl-[acp] methyl ester <=> Pimelyl-[acyl-carrier protein] methyl ester + NADP(+) in the intracellular. pimelyl-[acyl-carrier protein]-methyl-ester:NADP+ oxidoreductase (EC 1.3.1.10), encoded by SFxv_1465.
- H(+) + NADPH + 3-Ketoglutaryl-[acp] methyl ester <=> NADP(+) + 3-Hydroxyglutaryl-[acp] methyl ester in the intracellular. 3-hydroxyglutaryl-[acp]-methyl-ester:NADP+ oxidoreductase (EC 1.1.1.100), encoded by SFxv_1249.
- H2O + Enoylglutaryl-[acp] methyl ester <=> 3-Hydroxyglutaryl-[acp] methyl ester in the intracellular. 3-hydroxyglutaryl-[acp]-methyl-ester hydro-lyase (EC 4.2.1.59), encoded by SFxv_0180.
- H(+) + NADPH + Enoylglutaryl-[acp] methyl ester <=> NADP(+) + Glutaryl-[acp] methyl ester in the intracellular. glutaryl-[acp]-methyl-ester:NADP+ oxidoreductase (EC 1.3.1.10), encoded by SFxv_1465.
- CO(2) + holo-[acyl-carrier protein] + 3-Ketopimeloyl-[acp] methyl ester <=> carboxyacetyl-[acyl-carrier protein] + Glutaryl-[acp] methyl ester in the intracellular. glutaryl-[acp]-methyl-ester:malonyl-[acyl-carrier protein] C-acyltransferase (decarboxylating) (EC 2.3.1.179, 2.3.1.41), encoded by SFxv_2644 or SFxv_1251.
- H(+) + S-adenosyl-L-homocysteine + Malonyl-[acp] methyl ester <=> S-adenosyl-L-methionine + carboxyacetyl-[acyl-carrier protein] in the intracellular. S-adenosyl-L-methionine:malonyl-CoA O-methyltransferase (EC 2.1.1.197), encoded by SFxv_0792.
- 2 H(+) + dethiobiotin(1-) + 2 S-adenosyl-L-methionine + 2 e(-) + a sulfur acceptor <=> biotin + 2 5'-deoxyadenosine + 2 L-methionine zwitterion in the intracellular. dethiobiotin:sulfur sulfurtransferase (EC 2.8.1.6), encoded by SFxv_0789.
- H2O + biotin + NADP(+) <=> H(+) + biotinate sulfoxide + NADPH in the intracellular. Biotin sulfoxide reductase (EC 1.-.-.-), encoded by SFxv_3909.
- CO(2) + holo-[acyl-carrier protein] + 3-Ketoglutaryl-[acp] methyl ester <=> carboxyacetyl-[acyl-carrier protein] + Malonyl-[acp] methyl ester in the intracellular. malonyl-[acyl-carrier protein]-methyl-ester:malonyl-[acyl-carrier protein] C-acyltransferase (EC 2.3.1.179, 2.3.1.41), encoded by SFxv_2644 or SFxv_1251.
- H(+) + NADPH + 3-Ketopimeloyl-[acp] methyl ester <=> NADP(+) + 3-Hydroxypimeloyl-[acp] methyl ester in the intracellular. 3-hydroxypimeloyl-[acp]-methyl-ester:NADP+ oxidoreductase (EC 1.1.1.100), encoded by SFxv_1249.
- H2O + Enoylpimeloyl-[acp] methyl ester <=> 3-Hydroxypimeloyl-[acp] methyl ester in the intracellular. 3-hydroxypimeloyl-[acp]-methyl-ester hydro-lyase (EC 4.2.1.59), encoded by SFxv_0180.

Genes: SFxv_4416, SFxv_0789, SFxv_0793, SFxv_1810, SFxv_0790, SFxv_0791, SFxv_3320, SFxv_3752, SFxv_0792, SFxv_1249, SFxv_0180, SFxv_1465, SFxv_2644, SFxv_1251, SFxv_3909

Subsystem: Biotin metabolism